# Folate biosynthesis - Wolbachia endosymbiont of Dirofilaria (Dirofilaria) immitis
KEGG pathway wef00790
Organism: Wolbachia endosymbiont of Dirofilaria (Dirofilaria) immitis (Prokaryotes > Bacteria > Alphaproteobacteria > Wolbachia)
Derived from the reference map by orthology, which does not show that the pathway is active here.
Class: Metabolism > Metabolism of cofactors and vitamins

Tetrahydrofolate biosynthesis, mediated by ribA and trpF, GTP => THF (module M00840, partly present)
1) GTP => 2,5-Diamino-6-(5-phospho-D-ribosylamino)pyrimidin-4(3H)-one. GTP + 4 H2O <=> Formate + 2,5-Diamino-6-(5-phospho-D-ribosylamino)pyrimidin-4(3H)-one + 2 Orthophosphate (R00425, EC 3.5.4.25). Catalysed by GTP cyclohydrolase II: ribA (GOY12_02295).
2) 2,5-Diamino-6-(5-phospho-D-ribosylamino)pyrimidin-4(3H)-one => Dihydroneopterin phosphate. Reaction R11072. No gene is listed for this step.
3) Dihydroneopterin phosphate => 7,8-Dihydroneopterin. Reaction R04621. No gene is listed for this step.
4) 7,8-Dihydroneopterin => 6-(Hydroxymethyl)-7,8-dihydropterin. 7,8-Dihydroneopterin <=> Glycolaldehyde + 6-(Hydroxymethyl)-7,8-dihydropterin (R03504, EC 4.1.2.25). Catalysed by 7,8-dihydroneopterin aldolase/epimerase/oxygenase: GOY12_01375.
5) 6-(Hydroxymethyl)-7,8-dihydropterin => 6-Hydroxymethyl-7,8-dihydropterin diphosphate. ATP + 6-(Hydroxymethyl)-7,8-dihydropterin <=> AMP + 6-Hydroxymethyl-7,8-dihydropterin diphosphate (R03503, EC 2.7.6.3). Catalysed by 2-amino-4-hydroxy-6-hydroxymethyldihydropteridine diphosphokinase / dihydropteroate synthase: folP (GOY12_01380).
6) From the product of step 4: 6-(Hydroxymethyl)-7,8-dihydropterin => Dihydropteroate. 6-(Hydroxymethyl)-7,8-dihydropterin + 4-Aminobenzoate <=> Dihydropteroate + H2O (R03066, EC 2.5.1.15). Catalysed by 2-amino-4-hydroxy-6-hydroxymethyldihydropteridine diphosphokinase / dihydropteroate synthase: folP.
7) From the product of step 5: 6-Hydroxymethyl-7,8-dihydropterin diphosphate => Dihydropteroate. 6-Hydroxymethyl-7,8-dihydropterin diphosphate + 4-Aminobenzoate <=> Diphosphate + Dihydropteroate (R03067, EC 2.5.1.15). Catalysed by 2-amino-4-hydroxy-6-hydroxymethyldihydropteridine diphosphokinase / dihydropteroate synthase: folP.
8) Dihydropteroate => Dihydrofolate. ATP + Dihydropteroate + L-Glutamate <=> ADP + Orthophosphate + Dihydrofolate (R02237, EC 6.3.2.12, 6.3.2.17). Catalysed by dihydrofolate synthase / folylpolyglutamate synthase: GOY12_02405.
9) Dihydrofolate <=> Tetrahydrofolate. Tetrahydrofolate + NAD+ <=> Dihydrofolate + NADH + H+ (R00936, EC 1.5.1.3). Catalysed by dihydrofolate reductase: GOY12_01385. Alternatively: Tetrahydrofolate + NADP+ <=> Dihydrofolate + NADPH + H+ (R00939, EC 1.5.1.3). Catalysed by dihydrofolate reductase: GOY12_01385.

Further reactions
* 7,8-Dihydroneopterin => 7,8-Dihydroxanthopterin. 7,8-Dihydroneopterin + Oxygen <=> 7,8-Dihydroxanthopterin + Formate + Glycolaldehyde (R11037, EC 1.13.11.81). Catalysed by 7,8-dihydroneopterin aldolase/epimerase/oxygenase: GOY12_01375.
* 7,8-Dihydroneopterin <=> 7,8-Dihydromonapterin (R11073, EC 5.1.99.8). Catalysed by 7,8-dihydroneopterin aldolase/epimerase/oxygenase: GOY12_01375.
* Dihydrofolate <=> Folate. Dihydrofolate + NAD+ <=> Folate + NADH + H+ (R02235, EC 1.5.1.3). Catalysed by dihydrofolate reductase: GOY12_01385.
* Folate => Tetrahydrofolate. Tetrahydrofolate + 2 NAD+ <=> Folate + 2 NADH + 2 H+ (R00937, EC 1.5.1.3). Catalysed by dihydrofolate reductase: GOY12_01385.
* Tetrahydrofolate <=> THF-L-glutamate. ATP + Tetrahydrofolate + L-Glutamate <=> ADP + Orthophosphate + THF-L-glutamate (R00942, EC 6.3.2.17). Catalysed by dihydrofolate synthase / folylpolyglutamate synthase: GOY12_02405.
* Folate => Tetrahydrofolate. Tetrahydrofolate + 2 NADP+ <=> Folate + 2 NADPH + 2 H+ (R00940, EC 1.5.1.3). Catalysed by dihydrofolate reductase: GOY12_01385.
* Dihydrofolate <=> Folate. Dihydrofolate + NADP+ <=> Folate + NADPH + H+ (R02236, EC 1.5.1.3). Catalysed by dihydrofolate reductase: GOY12_01385.
* 7,8-Dihydrobiopterin => Tetrahydrobiopterin. Tetrahydrobiopterin + NADP+ <=> 7,8-Dihydrobiopterin + NADPH + H+ (R11765, EC 1.5.1.3). Catalysed by dihydrofolate reductase: GOY12_01385.
* THF-polyglutamate <=> THF-polyglutamate. ATP + THF-polyglutamate(n) + L-Glutamate <=> ADP + Orthophosphate + THF-polyglutamate(n+1) (R04241, EC 6.3.2.17). Catalysed by dihydrofolate synthase / folylpolyglutamate synthase: GOY12_02405.

Compounds on the reference map, across all species
GTP; Tetrahydrofolate; 5-Phospho-alpha-D-ribose 1-diphosphate; 4-Hydroxybenzoate; Chorismate; Glycolaldehyde; Dihydrobiopterin; Tetrahydrobiopterin; Dihydrofolate; Folate; 4-Aminobenzoate; Sepiapterin; Dihydropteroate; 5,6,7,8-Tetrahydromethanopterin; 6-(Hydroxymethyl)-7,8-dihydropterin; 2,5-Diamino-6-(5-phospho-D-ribosylamino)pyrimidin-4(3H)-one; Pyrimidodiazepine; 7,8-Dihydrobiopterin; THF-polyglutamate; 6-Pyruvoyltetrahydropterin; 6-Lactoyl-5,6,7,8-tetrahydropterin; 6-Hydroxymethyl-7,8-dihydropterin diphosphate; 7,8-Dihydroneopterin; 7,8-Dihydroneopterin 3'-triphosphate; Formamidopyrimidine nucleoside triphosphate; 2,5-Diaminopyrimidine nucleoside triphosphate; Molybdopterin; Dihydroneopterin phosphate; Neopterin; 7,8-Dihydromethanopterin; 2,5-Diamino-6-(5'-triphosphoryl-3',4'-trihydroxy-2'-oxopentyl)-amino-4-oxopyrimidine; Biopterin; THF-L-glutamate; 4-Amino-4-deoxychorismate; 4a-Hydroxytetrahydrobiopterin; 7-Cyano-7-carbaguanine; 7-Aminomethyl-7-carbaguanine; Molybdoenzyme molybdenum cofactor; Precursor Z; Tetrahydrosarcinapterin; Adenylated molybdopterin; Guanylyl molybdenum cofactor; 6-Carboxy-5,6,7,8-tetrahydropterin; 7-Carboxy-7-carbaguanine; L-threo-Tetrahydrobiopterin; 4-(beta-D-Ribofuranosyl)aniline 5'-phosphate; N-[(7,8-Dihydropterin-6-yl)methyl]-4-(beta-D-ribofuranosyl)aniline 5'-phosphate; 7,8-Dihydroneopterin 2'-phosphate; 7,8-Dihydroneopterin 2',3'-cyclic phosphate; 5,6,7,8-Tetrahydromonapterin; 7,8-Dihydromonapterin; 7,8-Dihydroxanthopterin; 7,8-Dihydromonapterin 3'-triphosphate; 4-(beta-D-Ribofuranosyl)phenol 5'-phosphate; (8S)-3',8-Cyclo-7,8-dihydroguanosine 5'-triphosphate; Cytidylyl molybdenum cofactor; Thio-molybdenum cofactor; 6-(1'-Hydroxy-2'-oxopropyl)-tetrahydropterin

Related pathways
* Purine metabolism; Phenylalanine, tyrosine and tryptophan biosynthesis; One carbon pool by folate; Methane metabolism
